Pathway: DNA replication - Acinetobacter sp. LoGeW2-3
KEGG pathway acig03030
Organism: Acinetobacter sp. LoGeW2-3 (Prokaryotes > Bacteria > other Gammaproteobacteria > Acinetobacter)
Projected from a reference pathway through KEGG orthologs, so not all of it need apply to this organism.
Only part of this genome's gene assignments is listed here.
Class: Genetic Information Processing > Replication and repair

A complex network of interacting proteins and enzymes is required for DNA replication. Generally, DNA replication follows a multistep enzymatic pathway. At the DNA replication fork, a DNA helicase (DnaB or MCM complex) precedes the DNA synthetic machinery and unwinds the duplex parental DNA in cooperation with the SSB or RPA. On the leading strand, replication occurs continuously in a 5 to 3 direction, whereas on the lagging strand, DNA replication occurs discontinuously by synthesis and joining of short Okazaki fragments. In prokaryotes, the leading strand replication apparatus consists of a DNA polymerase (pol III core), a sliding clamp (beta), and a clamp loader (gamma delta complex). The DNA primase (DnaG) is needed to form RNA primers. Normally, during replication of the lagging-strand DNA template, an RNA primer is removed either by an RNase H or by the 5 to 3 exonuclease activity of DNA pol I, and the DNA ligase joins the Okazaki fragments. In eukaryotes, three DNA polymerases (alpha, delta, and epsilon) have been identified. DNA primase forms a permanent complex with DNA polymerase alpha. PCNA and RFC function as a clamp and a clamp loader. FEN 1 and RNase H1 remove the RNA from the Okazaki fragments and DNA ligase I joins the DNA.

## Genes
- ligA (BS636_02025): DNA ligase (NAD+) [K01972; EC 6.5.1.2]
- holA (BS636_03025): DNA polymerase III subunit delta [K02340; EC 2.7.7.7]
